One subsystem of AGORA 1.03 Edwardsiella tarda ATCC 23685, a genome-scale metabolic model of Edwardsiella tarda ATCC 23685: 4 reactions and 9 genes.

reaction | equation | compartment | EC | gene rule | PMID
Alanyl Aminopeptidase (Cys-Gly) | L-cysteinylglycine + H2O -> L-cysteine + Glycine | cytosol | 3.4.11.1, 3.4.11.2, 3.4.11.23 | 500638.3.peg.1965 or 500638.3.peg.2230 or 500638.3.peg.2321 or 500638.3.peg.2523 or 500638.3.peg.2736 or 500638.3.peg.738 | -
Gamma-Glutamylcysteine Synthetase | ATP + L-cysteine + L-glutamate(1-) -> ADP + gamma-L-Glutamyl-L-cysteine + H+ + phosphate | cytosol | 6.3.2.2 | 500638.3.peg.527 | -
Glutathione Synthetase | ATP + gamma-L-Glutamyl-L-cysteine + Glycine -> ADP + Reduced glutathione + H+ + phosphate | cytosol | 6.3.2.3 | 500638.3.peg.172 | -
glutathione disulfide reductase | 2 Reduced glutathione + NADP+ <-> Oxidized glutathione + H+ + NADPH | cytosol | - | 500638.3.peg.3189 | -

Genes: 500638.3.peg.1965, 500638.3.peg.2230, 500638.3.peg.2321, 500638.3.peg.2523, 500638.3.peg.2736, 500638.3.peg.738, 500638.3.peg.527, 500638.3.peg.3189, 500638.3.peg.172

Subsystem: Glutathione metabolism